bin25.fa_assembly.RAST.mdl (vicru93/Community-scale-metabolic-modelling-in-AD): Nitrogen metabolism
Organism: an organism or community that the file does not name
4 reactions and 10 genes.
The model file names no subsystems; reactions are grouped by the subsystem or pathway that their identifiers have in BiGG, VMH, KEGG or MetaCyc, so a group may be only a fragment of its pathway.

- H2O + NAD + NH3 <=> NADH + 2 H+ + Hydroxylamine in the cytosol. ammonia:NAD+ oxidoreductase (EC 1.7.1.10, 1.7.99.1), encoded by bin25.fa_assembly.RAST.CDS.2181 and bin25.fa_assembly.RAST.CDS.2181_mRNA. Rhea 20584; KEGG R00143; MetaNetX MNXR100556.
- 16 H2O + 16 ATP + N2 + 8 Reducedferredoxin => 16 ADP + 16 Phosphate + 2 NH3 + 6 H+ + 8 Oxidizedferredoxin + H2 in the cytosol. reduced ferredoxin:dinitrogen oxidoreductase (ATP-hydrolysing) (EC 1.18.6.1), encoded by bin25.fa_assembly.RAST.CDS.1481_mRNA and bin25.fa_assembly.RAST.CDS.1482 and bin25.fa_assembly.RAST.CDS.1482_mRNA and bin25.fa_assembly.RAST.CDS.1696 and bin25.fa_assembly.RAST.CDS.1693 and bin25.fa_assembly.RAST.CDS.1481 and bin25.fa_assembly.RAST.CDS.1693_mRNA and bin25.fa_assembly.RAST.CDS.1696_mRNA. KEGG R05185; MetaNetX MNXR109381.
- 2 H+ + Carbamate => CO2 + NH3 in the cytosol. carbamate hydro-lyase (EC 4.2.1.104, 3.5.1.110), no gene assigned. Rhea 15650, 15652; KEGG R07316; MetaNetX MNXR96481.
- H2O + CO2 => H+ + H2CO3 in the cytosol. carbonate hydro-lyase (carbon-dioxide-forming) (EC 4.2.1.1), no gene assigned. Rhea 10751; KEGG R00132, R10092; MetaNetX MNXR100482, MNXR138493.